Energy Metabolism in an organism or community that the file does not name
Subsystem of EcuniculiEC3 (maureencarey/paradigm), a genome-scale metabolic model of an organism or community that the file does not name. It holds 6 reactions and 1 gene.
The model file names no subsystems; reactions are grouped by the subsystem or pathway that their identifiers have in BiGG, VMH, KEGG or MetaCyc, so a group may be only a fragment of its pathway.

- 3 ADP [cytosol] + 10 H+ [extracellular space] + 3 Phosphate [cytosol] => 3 ATP [cytosol] + 3 H2O [cytosol] + 7 H+ [cytosol]. ATP synthase (10 protons for three ATP), no gene assigned.
- 2 Iron (Fe3+) [extracellular space] + Ubiquinol [cytosol] => 2 Fe2+ [extracellular space] + 2 H+ [extracellular space] + Ubiquinone [cytosol]. Quinon:iron(III) oxidoreductase, no gene assigned.
- 3 H+ [cytosol] + NADH [cytosol] + Ubiquinone [cytosol] => 2 H+ [extracellular space] + NAD+ [cytosol] + Ubiquinol [cytosol]. NADH dehydrogenase, no gene assigned.
- Ferredoxin (reduced form 4:2) + 3 H+ + NADH => Ferredoxin (oxidized form 4:2) + 2 Hydrogen + NAD+ in the cytosol. Ferredoxin NADH linked hydrogenase, encoded by AEWR_050970-t26_1-p1.
- Ferredoxin (oxidized form 4:2) + 2 Hydrogen + NADP+ => Ferredoxin (reduced form 4:2) + 3 H+ + NADPH in the cytosol. Ferredoxin NADPH linked hydrogenase, no gene assigned.
- Ferredoxin (reduced form 4:2) + 2 H+ => Ferredoxin (oxidized form 4:2) + Hydrogen in the cytosol. Official Name Ferredoxin hydrogenase, encoded by AEWR_050970-t26_1-p1.